Fatty Acid Degradation in an organism or community that the file does not name
Subsystem of bin53.fa_assembly.RAST.mdl (vicru93/Community-scale-metabolic-modelling-in-AD), a genome-scale metabolic model of an organism or community that the file does not name. It holds 9 reactions and 3 genes.
The model file names no subsystems; reactions are grouped by the subsystem or pathway that their identifiers have in BiGG, VMH, KEGG or MetaCyc, so a group may be only a fragment of its pathway.

- FAD + H+ + Octanoyl-CoA <=> FADH2 + (2E)-Octenoyl-CoA in the cytosol. Octanoyl-CoA:oxygen 2-oxidoreductase (EC 1.3.99.-, 1.3.99.13, 1.3.99.3, 1.3.3.6), encoded by bin53.fa_assembly.RAST.CDS.3263_mRNA and bin53.fa_assembly.RAST.CDS.3263. Rhea 30946; KEGG R03777; MetaNetX MNXR95304.
- FAD + H+ + Lauroyl-CoA <=> FADH2 + (2E)-Dodecenoyl-CoA in the cytosol. Lauroyl-CoA:(acceptor) 2,3-oxidoreductase (EC 1.3.99.-, 1.3.99.13, 1.3.99.3, 1.3.3.6), encoded by bin53.fa_assembly.RAST.CDS.3263_mRNA and bin53.fa_assembly.RAST.CDS.3263. Rhea 31042; KEGG R03857; MetaNetX MNXR95299.
- 2 Acetyl-CoA <=> CoA + Acetoacetyl-CoA in the cytosol. Acetyl-CoA:acetyl-CoA C-acetyltransferase (EC 2.3.1.9), encoded by bin53.fa_assembly.RAST.CDS.1739. Rhea 21039; KEGG R00238; MetaNetX MNXR95194.
- FAD + H+ + Decanoyl-CoA <=> FADH2 + (2E)-Decenoyl-CoA in the cytosol. Decanoyl-CoA:(acceptor) 2,3-oxidoreductase (EC 1.3.99.-, 1.3.99.13, 1.3.99.3, 1.3.3.6), encoded by bin53.fa_assembly.RAST.CDS.3263_mRNA and bin53.fa_assembly.RAST.CDS.3263. Rhea 28357; KEGG R04754; MetaNetX MNXR109095.
- FAD + H+ + Glutaryl-CoA => CO2 + Crotonyl-CoA + FADH2 in the cytosol. Glutaryl-CoA:(acceptor) 2,3-oxidoreductase (decarboxylating) (EC 1.3.99.7), encoded by bin53.fa_assembly.RAST.CDS.3263_mRNA and bin53.fa_assembly.RAST.CDS.3263. Rhea 30850, 13392; KEGG R02487; MetaNetX MNXR100293.
- Crotonyl-CoA + FADH2 => FAD + H+ + Butyryl-CoA in the cytosol. Butanoyl-CoA:oxygen 2-oxidoreductase (EC 1.3.8.1, 1.3.99.-, 1.3.99.2, 1.3.99.3, 1.3.3.6), encoded by bin53.fa_assembly.RAST.CDS.3263_mRNA and bin53.fa_assembly.RAST.CDS.3263. Rhea 24006, 24007; KEGG R01175; MetaNetX MNXR95302.
- FAD + H+ + Myristoyl-CoA <=> FADH2 + (2E)-Tetradecenoyl-CoA in the cytosol. Tetradecanoyl-CoA:(acceptor) 2,3-oxidoreductase (EC 1.3.99.-, 1.3.99.13, 1.3.99.3, 1.3.3.6), encoded by bin53.fa_assembly.RAST.CDS.3263_mRNA and bin53.fa_assembly.RAST.CDS.3263. Rhea 28361; KEGG R03990; MetaNetX MNXR95300.
- FAD + H+ + Palmitoyl-CoA <=> FADH2 + (2E)-Hexadecenoyl-CoA in the cytosol. Palmitoyl-CoA:oxygen 2-oxidoreductase (EC 1.3.99.-, 1.3.99.13, 1.3.8.9, 1.3.99.3, 1.3.3.6), encoded by bin53.fa_assembly.RAST.CDS.3263_mRNA and bin53.fa_assembly.RAST.CDS.3263. Rhea 30750; KEGG R01279; MetaNetX MNXR95301.
- FAD + H+ + Hexanoyl-CoA <=> FADH2 + (2E)-Hexenoyl-CoA in the cytosol. Hexanoyl-CoA:(acceptor) 2,3-oxidoreductase (EC 1.3.8.1, 1.3.99.-, 1.3.99.13, 1.3.99.3, 1.3.3.6), encoded by bin53.fa_assembly.RAST.CDS.3263_mRNA and bin53.fa_assembly.RAST.CDS.3263. Rhea 31210; KEGG R04751; MetaNetX MNXR109093.